Valine, leucine, and isoleucine metabolism in Helicobacter pylori Hp H 5b
Subsystem of AGORA2 Helicobacter pylori Hp H 5b, a genome-scale metabolic model of Helicobacter pylori Hp H 5b, version 2.01. It holds 15 reactions and 8 genes.
Reactions are grouped by the subsystem they have in other AGORA2 strains.

1. (S)-2-Aceto-2-hydroxybutanoate isomerase, EC 1.1.1.86, 5.4.99.3
   (S)-2-Aceto-2-hydroxybutanoate <-> (R)-3-Hydroxy-3-methyl-2-oxopentanoate  (cytoplasm)
   Genes: AYS03_RS02015 or WP_001207550.1 or AYS03_RS02015 or WP_001207550.1

2. (R)-2,3-Dihydroxy-3-methylpentanoate:NADP+ oxidoreductase, EC 1.1.1.86
   (R)-2,3-Dihydroxy-3-methylpentanoate + NADP+ <-> (R)-3-Hydroxy-3-methyl-2-oxopentanoate + H+ + NADPH  (cytoplasm)
   Genes: WP_001207550.1 or AYS03_RS02015 or AYS03_RS02015 or WP_001207550.1

3. acetolactate synthase, EC 2.2.1.6
   H+ + 2 Pyruvate -> (S)-2-Acetolactate + CO2  (cytoplasm)
   Genes: WP_001232631.1

4. (S)-2-Acetolactate isomerase, EC 5.4.99.3, 1.1.1.86
   (S)-2-Acetolactate <-> 2-Oxo-3-hydroxyisovalerate  (cytoplasm)
   Genes: 992092.3.421.peg

5. ketol-acid reductoisomerase (2,3-dihydroxy-3-methylbutanoate), EC 1.1.1.86
   (R)-2,3-Dihydroxy-3-methylbutanoate + NADP+ <-> 2-Oxo-3-hydroxyisovalerate + H+ + NADPH  (cytoplasm)
   Genes: 992092.3.421.peg

6. ketol-acid reductoisomerase (2,3-dihydroxy-3-methylbutanoate), EC 1.1.1.86
   (R)-2,3-Dihydroxy-3-methylbutanoate + NADP+ <-> (S)-2-Acetolactate + H+ + NADPH  (cytoplasm)
   Genes: 992092.3.421.peg

7. pyruvatethiamin diphosphate acetaldehydetransferase, EC 2.2.1.6
   H+ + Pyruvate + Thiamine diphosphate -> CO2 + Hydroxy ethyl Thiamin diphosphate  (cytoplasm)
   Genes: WP_001232631.1

8. Isoleucine Transaminase, EC 2.6.1.42
   2-Oxoglutarate + L-isoleucine <-> 3-methyl-2-oxopentanoate + L-glutamate  (cytoplasm)
   Genes: 992092.3.1566_18.peg

9. 2-oxoisovalerate dehydrogenase (acylating; 3-methyl-2-oxopentanoate), EC 1.2.1.25
   3-methyl-2-oxopentanoate + CoA + NAD+ -> 2-methylbutanoyl-CoA(4-) + CO2 + NADH  (cytoplasm)

10. Leucine Transaminase, EC 2.6.1.42, 2.6.1.6, 2.6.1.67
   2-Oxoglutarate + L-leucine <-> 4-methyl-2-oxopentanoate + L-glutamate  (cytoplasm)
   Genes: 992092.3.1566_18.peg

11. 2-oxoisovalerate dehydrogenase (acylating; 4-methyl-2-oxopentaoate), EC 1.2.1.25
   4-methyl-2-oxopentanoate + CoA + NAD+ <-> CO2 + Isovaleryl-CoA + NADH  (cytoplasm)

12. Valine Transaminase, EC 2.6.1.42, 2.6.1.6
   2-Oxoglutarate + L-valine <-> 3-methyl-2-oxobutanoate + L-glutamate  (cytoplasm)
   Genes: 992092.3.1566_18.peg

13. ketol-acid reductoisomerase (2-Acetolactate), EC 1.1.1.86
   (S)-2-Aceto-2-hydroxybutanoate + H+ + NADPH <-> (R)-2,3-Dihydroxy-3-methylpentanoate + NADP+  (cytoplasm)
   Genes: 992092.3.421.peg

14. 2-Methylacetyl-CoA thiolase, EC 2.3.1.16
   2-methylacetoacetyl-CoA(4-) + CoA -> Acetyl-CoA + Propanoyl-CoA  (cytoplasm)
   Genes: AYS03_RS04535

15. 3-oxoacid CoA-transferase (Succinyl-CoA: acetoacetate), EC 2.8.3.5
   Acetoacetate + Succinyl-CoA <-> Acetoacetyl-CoA + Succinate  (cytoplasm)
   Genes: AYS03_RS04525 or AYS03_RS04530

Genes: WP_001207550.1, AYS03_RS02015, WP_001232631.1, 992092.3.421.peg, 992092.3.1566_18.peg, AYS03_RS04535, AYS03_RS04525, AYS03_RS04530